# Microbial metabolism in diverse environments - Staphylococcus aureus subsp. aureus Mu50 (MRSA/VISA)
KEGG pathway sav01120
Organism: Staphylococcus aureus subsp. aureus Mu50 (MRSA/VISA) (Prokaryotes > Bacteria > Bacilli > Staphylococcus)
Projected from a reference pathway through KEGG orthologs, so not all of it need apply to this organism.
Class: Pathway map

[Pentose phosphate pathway (Pentose phosphate cycle) (module M00004, complete in this genome)]
1) beta-D-Glucose 6-phosphate <=> D-Glucono-1,5-lactone 6-phosphate. beta-D-Glucose 6-phosphate + NADP+ <=> D-Glucono-1,5-lactone 6-phosphate + NADPH + H+ (R02736, EC 1.1.1.363, 1.1.1.49). Catalysed by glucose-6-phosphate 1-dehydrogenase: SAV1505. Alternatively: beta-D-Glucose 6-phosphate + NAD+ <=> D-Glucono-1,5-lactone 6-phosphate + NADH + H+ (R10907, EC 1.1.1.363). Catalysed by glucose-6-phosphate 1-dehydrogenase: SAV1505.
2) D-Glucono-1,5-lactone 6-phosphate <=> 6-Phospho-D-gluconate. D-Glucono-1,5-lactone 6-phosphate + H2O <=> 6-Phospho-D-gluconate (R02035, EC 3.1.1.31). Catalysed by 6-phosphogluconolactonase: SAV1921.
3) 6-Phospho-D-gluconate <=> D-Ribulose 5-phosphate. 6-Phospho-D-gluconate + NADP+ <=> D-Ribulose 5-phosphate + CO2 + NADPH + H+ (R01528, EC 1.1.1.44). Catalysed by 6-phosphogluconate dehydrogenase: gnd (SAV1511). Alternatively: 6-Phospho-D-gluconate + NAD+ <=> D-Ribulose 5-phosphate + CO2 + NADH + H+ (R10221, EC 1.1.1.343). Catalysed by 6-phosphogluconate dehydrogenase: gnd.
4) D-Ribulose 5-phosphate <=> D-Xylulose 5-phosphate (R01529, EC 5.1.3.1). Catalysed by ribulose-phosphate 3-epimerase: cfxE (SAV1222).
5) From the product of step 3: D-Ribulose 5-phosphate <=> D-Ribose 5-phosphate. D-Ribose 5-phosphate <=> D-Ribulose 5-phosphate (R01056, EC 5.3.1.6). Catalysed by ribose 5-phosphate isomerase A: SAV2336.
6) D-Ribose 5-phosphate + D-Xylulose 5-phosphate <=> Sedoheptulose 7-phosphate + D-Glyceraldehyde 3-phosphate. Sedoheptulose 7-phosphate + D-Glyceraldehyde 3-phosphate <=> D-Ribose 5-phosphate + D-Xylulose 5-phosphate (R01641, EC 2.2.1.1). Catalysed by transketolase: tkt (SAV1342).
7) Sedoheptulose 7-phosphate + D-Glyceraldehyde 3-phosphate <=> D-Erythrose 4-phosphate + D-Fructose 6-phosphate (R08575, EC 2.2.1.2). Catalysed by transaldolase: SAV1781.
8) D-Erythrose 4-phosphate + D-Xylulose 5-phosphate <=> D-Fructose 6-phosphate + D-Glyceraldehyde 3-phosphate. D-Fructose 6-phosphate + D-Glyceraldehyde 3-phosphate <=> D-Erythrose 4-phosphate + D-Xylulose 5-phosphate (R01067, EC 2.2.1.1). Catalysed by transketolase: tkt.
9) D-Fructose 6-phosphate <=> alpha-D-Glucose 6-phosphate. alpha-D-Glucose 6-phosphate <=> D-Fructose 6-phosphate (R13199, EC 5.3.1.9). Catalysed by glucose-6-phosphate isomerase: pgi (SAV0962).
10) alpha-D-Glucose 6-phosphate <=> beta-D-Glucose 6-phosphate (R02739, EC 5.3.1.9). Catalysed by glucose-6-phosphate isomerase: pgi.

[Formaldehyde assimilation, ribulose monophosphate pathway (module M00345, complete in this genome)]
1) D-Ribulose 5-phosphate + Formaldehyde <=> D-arabino-Hex-3-ulose 6-phosphate (R05338, EC 4.1.2.43). Catalysed by 3-hexulose-6-phosphate synthase: SAV0570.
2) D-arabino-Hex-3-ulose 6-phosphate <=> D-Fructose 6-phosphate (R05339, EC 5.3.1.27). Catalysed by 6-phospho-3-hexuloisomerase: SAV0571.
3) D-Fructose 6-phosphate <=> D-Fructose 1,6-bisphosphate. ATP + D-Fructose 6-phosphate <=> ADP + D-Fructose 1,6-bisphosphate (R00756, EC 2.7.1.11). Catalysed by 6-phosphofructokinase 1: pfk (SAV1698).
4) D-Fructose 1,6-bisphosphate <=> D-Glyceraldehyde 3-phosphate. D-Fructose 1,6-bisphosphate <=> Glycerone phosphate + D-Glyceraldehyde 3-phosphate (R01068, EC 4.1.2.13). Catalysed by fructose-bisphosphate aldolase, class I: SAV2606; fructose-bisphosphate aldolase, class II: fbaA (SAV2125).

[Phosphate acetyltransferase-acetate kinase pathway, acetyl-CoA => acetate (module M00579, complete in this genome)]
1) Acetyl-CoA <=> Acetyl phosphate. Acetyl-CoA + Orthophosphate <=> CoA + Acetyl phosphate (R00230, EC 2.3.1.8). Catalysed by phosphate acetyltransferase: pta (SAV0588).
2) Acetyl phosphate <=> Acetate. ATP + Acetate <=> ADP + Acetyl phosphate (R00315, EC 2.7.2.1). Catalysed by acetate kinase: ackA (SAV1711).

[Reductive pentose phosphate cycle (Calvin cycle) (module M00165, partly present)]
1) CO2 + D-Ribulose 1,5-bisphosphate <=> 3-Phospho-D-glycerate. Reaction R00024. No gene is listed for this step.
2) 3-Phospho-D-glycerate <=> 3-Phospho-D-glyceroyl phosphate. ATP + 3-Phospho-D-glycerate <=> ADP + 3-Phospho-D-glyceroyl phosphate (R01512, EC 2.7.2.3). Catalysed by phosphoglycerate kinase: pgk (SAV0773).
3) 3-Phospho-D-glyceroyl phosphate <=> D-Glyceraldehyde 3-phosphate. D-Glyceraldehyde 3-phosphate + Orthophosphate + NAD+ <=> 3-Phospho-D-glyceroyl phosphate + NADH + H+ (R01061, EC 1.2.1.12, 1.2.1.59). Catalysed by glyceraldehyde 3-phosphate dehydrogenase (phosphorylating): gap (SAV0772); glyceraldehyde-3-phosphate dehydrogenase (NAD(P)+) (phosphorylating): gapB (SAV1687). Alternatively: D-Glyceraldehyde 3-phosphate + Orthophosphate + NADP+ <=> 3-Phospho-D-glyceroyl phosphate + NADPH + H+ (R01063, EC 1.2.1.59). Catalysed by glyceraldehyde-3-phosphate dehydrogenase (NAD(P)+) (phosphorylating): gapB.
4) D-Glyceraldehyde 3-phosphate <=> Glycerone phosphate (R01015, EC 5.3.1.1). Catalysed by triosephosphate isomerase (TIM): tpi (SAV0774).
5) D-Glyceraldehyde 3-phosphate + Glycerone phosphate <=> D-Fructose 1,6-bisphosphate. Reaction R01068 (SAV2606, fbaA), as in step 4 of module M00345.
6) D-Fructose 1,6-bisphosphate <=> D-Fructose 6-phosphate. D-Fructose 1,6-bisphosphate + H2O <=> D-Fructose 6-phosphate + Orthophosphate (R00762, EC 3.1.3.11). Catalysed by fructose-1,6-bisphosphatase III: fbp (SAV2516).
7) D-Fructose 6-phosphate + D-Glyceraldehyde 3-phosphate <=> D-Erythrose 4-phosphate + D-Xylulose 5-phosphate. Reaction R01067 (tkt), as in step 8 of module M00004.
8) D-Erythrose 4-phosphate + Glycerone phosphate <=> Sedoheptulose 1,7-bisphosphate. Sedoheptulose 1,7-bisphosphate <=> Glycerone phosphate + D-Erythrose 4-phosphate (R01829, EC 4.1.2.13). Catalysed by fructose-bisphosphate aldolase, class I: SAV2606; fructose-bisphosphate aldolase, class II: fbaA.
9) From the product of step 7: D-Erythrose 4-phosphate + D-Fructose 6-phosphate <=> Sedoheptulose 7-phosphate + D-Glyceraldehyde 3-phosphate. Reaction R08575 (SAV1781), as in step 7 of module M00004.
10) From the product of step 8: Sedoheptulose 1,7-bisphosphate <=> Sedoheptulose 7-phosphate. Reaction R01845. No gene is listed for this step.
11) Sedoheptulose 7-phosphate + D-Glyceraldehyde 3-phosphate <=> D-Ribose 5-phosphate + D-Xylulose 5-phosphate. Reaction R01641 (tkt), as in step 6 of module M00004.
12) D-Ribose 5-phosphate <=> D-Ribulose 5-phosphate. Reaction R01056 (SAV2336), as in step 5 of module M00004.
13) From the product of step 11: D-Xylulose 5-phosphate <=> D-Ribulose 5-phosphate. Reaction R01529 (cfxE), as in step 4 of module M00004.
14) D-Ribulose 5-phosphate <=> D-Ribulose 1,5-bisphosphate. Reaction R01523. No gene is listed for this step.

[Reductive citrate cycle (Arnon-Buchanan cycle) (module M00173, partly present)]
1) Acetyl-CoA <=> Pyruvate. 2 Reduced ferredoxin + Acetyl-CoA + CO2 + 2 H+ <=> 2 Oxidized ferredoxin + Pyruvate + CoA (R01196, EC 1.2.7.11). Catalysed by 2-oxoglutarate/2-oxoacid ferredoxin oxidoreductase subunit alpha: SAV1289; 2-oxoglutarate/2-oxoacid ferredoxin oxidoreductase subunit beta: SAV1290.
2) Pyruvate <=> Phosphoenolpyruvate. Reaction R00199 or R00206. No gene is listed for this step.
3) Phosphoenolpyruvate <=> Oxaloacetate. Reaction R00345. No gene is listed for this step.
  Alternative to steps 2-3: Pyruvate <=> Oxaloacetate. ATP + Pyruvate + HCO3- <=> ADP + Orthophosphate + Oxaloacetate (R00344, EC 6.4.1.1). Catalysed by pyruvate carboxylase: pycA (SAV1114).
4) Oxaloacetate <=> (S)-Malate. Reaction R00342. No gene is listed for this step.
5) (S)-Malate <=> Fumarate. (S)-Malate <=> Fumarate + H2O (R01082, EC 4.2.1.2). Catalysed by fumarate hydratase, class II: citG (SAV1851).
6) Fumarate <=> Succinate. Quinone + Succinate <=> Hydroquinone + Fumarate (R02164, EC 1.3.5.1). Catalysed by succinate dehydrogenase flavoprotein subunit: sdhA (SAV1148); succinate dehydrogenase iron-sulfur subunit: sdhB (SAV1149); succinate dehydrogenase cytochrome b subunit: sdhC (SAV1147).
7) Succinate <=> Succinyl-CoA. ATP + Succinate + CoA <=> ADP + Orthophosphate + Succinyl-CoA (R00405, EC 6.2.1.5). Catalysed by succinyl-CoA synthetase alpha subunit: sucD (SAV1246); succinyl-CoA synthetase beta subunit: sucC (SAV1245).
8) Succinyl-CoA <=> 2-Oxoglutarate. 2 Reduced ferredoxin + Succinyl-CoA + CO2 + 2 H+ <=> 2 Oxidized ferredoxin + 2-Oxoglutarate + CoA (R01197, EC 1.2.7.11, 1.2.7.3). Catalysed by 2-oxoglutarate/2-oxoacid ferredoxin oxidoreductase subunit alpha: SAV1289; 2-oxoglutarate/2-oxoacid ferredoxin oxidoreductase subunit beta: SAV1290.
9) 2-Oxoglutarate <=> Isocitrate. Isocitrate + NADP+ <=> 2-Oxoglutarate + CO2 + NADPH + H+ (R00267, EC 1.1.1.42). Catalysed by isocitrate dehydrogenase: citC (SAV1694).
10) Isocitrate <=> cis-Aconitate. Isocitrate <=> cis-Aconitate + H2O (R01900, EC 4.2.1.3). Catalysed by aconitate hydratase A / 2-methylisocitrate dehydratase: citB (SAV1350).
11) cis-Aconitate <=> Citrate. Citrate <=> cis-Aconitate + H2O (R01325, EC 4.2.1.3). Catalysed by aconitate hydratase A / 2-methylisocitrate dehydratase: citB.
12) Citrate <=> (3S)-Citryl-CoA. Reaction R01322. No gene is listed for this step.
13) (3S)-Citryl-CoA <=> Oxaloacetate + Acetyl-CoA. Reaction R00354. No gene is listed for this step.

[Assimilatory nitrate reduction, nitrate => ammonia (module M00531, partly present)]
1) Nitrate <=> Nitrite. Nitrite + Acceptor + H2O <=> Nitrate + Reduced acceptor (R00798, EC 1.7.99.-). Catalysed by nitrate reductase / nitrite oxidoreductase, alpha subunit: narG (SAV2397); nitrate reductase / nitrite oxidoreductase, beta subunit: narH (SAV2396); nitrate reductase gamma subunit: narI (SAV2394).
2) Nitrite <=> Ammonia. Ammonia + 3 NAD+ + 2 H2O <=> Nitrite + 3 NADH + 3 H+ (R00787, EC 1.7.1.4). Catalysed by nitrite reductase [NAD(P)H] small subunit: nasE (SAV2399); nitrite reductase [NAD(P)H] large subunit: nasD (SAV2400). Alternatively: Ammonia + 3 NADP+ + 2 H2O <=> Nitrite + 3 NADPH + 3 H+ (R00789, EC 1.7.1.4). Catalysed by nitrite reductase [NAD(P)H] small subunit: nasE; nitrite reductase [NAD(P)H] large subunit: nasD.

[Further reactions]
  Acetyl-CoA <=> Malonyl-CoA. ATP + Acetyl-CoA + HCO3- <=> ADP + Orthophosphate + Malonyl-CoA (R00742, EC 6.4.1.2). Catalysed by acetyl-CoA carboxylase, biotin carboxylase subunit: accC (SAV1526), SAV1606; acetyl-CoA carboxylase carboxyl transferase subunit alpha: accA (SAV1700); acetyl-CoA carboxylase carboxyl transferase subunit beta: SAV1701; acetyl-CoA carboxylase biotin carboxyl carrier protein: accB (SAV1527), SAV1607.
  Propenoyl-CoA <=> Propanoyl-CoA. Propanoyl-CoA + NADP+ <=> Propenoyl-CoA + NADPH + H+ (R00919, EC 1.3.1.-). Catalysed by acrylyl-CoA reductase (NADPH): SAV2370.
  (S)-3-Hydroxybutanoyl-CoA <=> Acetoacetyl-CoA. (S)-3-Hydroxybutanoyl-CoA + NAD+ <=> Acetoacetyl-CoA + NADH + H+ (R01975, EC 1.1.1.35). Catalysed by 3-hydroxyacyl-CoA dehydrogenase: SAV0232.
  Acetoacetyl-CoA <=> Acetyl-CoA. 2 Acetyl-CoA <=> CoA + Acetoacetyl-CoA (R00238, EC 2.3.1.16, 2.3.1.9). Catalysed by acetyl-CoA C-acetyltransferase: SAV0354, vraB (SAV0576); acetyl-CoA acyltransferase: SAV0231.
  Catechol <=> 2-Hydroxymuconate semialdehyde. Catechol + Oxygen <=> 2-Hydroxymuconate semialdehyde (R00816, EC 1.13.11.2). Catalysed by catechol 2,3-dioxygenase: SAV1194, SAV2522.
  2-Hydroxymuconate <=> gamma-Oxalocrotonate (R03966, EC 5.3.2.6). Catalysed by 4-oxalocrotonate tautomerase: SAV1363.
  Acetaldehyde <=> Acetyl-CoA. Acetaldehyde + CoA + NAD+ <=> Acetyl-CoA + NADH + H+ (R00228, EC 1.2.1.10). Catalysed by acetaldehyde dehydrogenase / alcohol dehydrogenase: adhE (SAV0148).
  4-Methylcatechol <=> 2-Hydroxy-5-methyl-cis,cis-muconic semialdehyde. 4-Methylcatechol + Oxygen <=> 2-Hydroxy-5-methyl-cis,cis-muconic semialdehyde (R05295, EC 1.13.11.2). Catalysed by catechol 2,3-dioxygenase: SAV1194, SAV2522.
  2-Hydroxy-5-methyl-cis,cis-muconate <=> 2-Oxo-5-methyl-cis-muconate (R05389, EC 5.3.2.6). Catalysed by 4-oxalocrotonate tautomerase: SAV1363.
  Oxaloacetate + Acetyl-CoA <=> Citrate. Citrate + CoA <=> Acetyl-CoA + H2O + Oxaloacetate (R00351, EC 2.3.3.5). Catalysed by 2-methylcitrate synthase: citZ (SAV1695).
  Isocitrate <=> Oxalosuccinate. Isocitrate + NADP+ <=> Oxalosuccinate + NADPH + H+ (R01899, EC 1.1.1.42). Catalysed by isocitrate dehydrogenase: citC.
  Oxalosuccinate <=> 2-Oxoglutarate. Oxalosuccinate <=> 2-Oxoglutarate + CO2 (R00268, EC 1.1.1.42). Catalysed by isocitrate dehydrogenase: citC.
  2-Oxoglutarate <=> L-Glutamate. L-Glutamate + NADP+ + H2O <=> 2-Oxoglutarate + Ammonia + NADPH + H+ (R00248, EC 1.4.1.13). Catalysed by glutamate synthase (NADPH) large chain: gltB (SAV0472); glutamate synthase (NADPH) small chain: gltD (SAV0473).
  Glutaryl-CoA <=> Crotonoyl-CoA. Glutaryl-CoA + Electron-transferring flavoprotein <=> Crotonoyl-CoA + Reduced electron-transferring flavoprotein + CO2 (R02488, EC 1.3.8.6). Catalysed by glutaryl-CoA dehydrogenase: SAV0233.
  Glycine <=> L-Serine. 5,10-Methylenetetrahydrofolate + Glycine + H2O <=> Tetrahydrofolate + L-Serine (R00945, EC 2.1.2.1). Catalysed by glycine hydroxymethyltransferase: glyA (SAV2113).
  Hydroxypyruvate <=> D-Glycerate. D-Glycerate + NAD+ <=> Hydroxypyruvate + NADH + H+ (R01388, EC 1.1.1.26). Catalysed by glyoxylate reductase: SAV0930.
  D-Glycerate <=> 2-Phospho-D-glycerate. D-Glycerate + ATP <=> 2-Phospho-D-glycerate + ADP (R08572, EC 2.7.1.165). Catalysed by glycerate 2-kinase: SAV0742, SAV2432.
  2-Phospho-D-glycerate <=> Phosphoenolpyruvate. 2-Phospho-D-glycerate <=> Phosphoenolpyruvate + H2O (R00658, EC 4.2.1.11). Catalysed by enolase 1/2/3: eno (SAV0776).
  3-Oxoadipyl-CoA <=> Succinyl-CoA. Succinyl-CoA + Acetyl-CoA <=> CoA + 3-Oxoadipyl-CoA (R00829, EC 2.3.1.16). Catalysed by acetyl-CoA acyltransferase: SAV0231.
  Acetate <=> Acetyl-CoA. ATP + Acetate + CoA <=> AMP + Diphosphate + Acetyl-CoA (R00235, EC 6.2.1.1). Catalysed by acetyl-CoA synthetase: acsA (SAV1733), SAV2609.
  Formate + Tetrahydrofolate <=> 10-Formyltetrahydrofolate. Tetrahydrofolate + Formate + ATP <=> ADP + Orthophosphate + 10-Formyltetrahydrofolate (R00943, EC 6.3.4.3). Catalysed by formate--tetrahydrofolate ligase: fhs (SAV1732).
  10-Formyltetrahydrofolate <=> 5,10-Methenyltetrahydrofolate. 5,10-Methenyltetrahydrofolate + H2O <=> 10-Formyltetrahydrofolate + H+ (R01655, EC 3.5.4.9). Catalysed by methylenetetrahydrofolate dehydrogenase (NADP+) / methenyltetrahydrofolate cyclohydrolase: folD (SAV1063).
  5,10-Methenyltetrahydrofolate <=> 5,10-Methylenetetrahydrofolate. 5,10-Methylenetetrahydrofolate + NADP+ <=> 5,10-Methenyltetrahydrofolate + NADPH (R01220, EC 1.5.1.5). Catalysed by methylenetetrahydrofolate dehydrogenase (NADP+) / methenyltetrahydrofolate cyclohydrolase: folD.
  5,10-Methylenetetrahydrofolate <=> 5-Methyltetrahydrofolate. 5-Methyltetrahydrofolate + NAD+ <=> 5,10-Methylenetetrahydrofolate + NADH + H+ (R07168, EC 1.5.1.54). Catalysed by methionine synthase / methylenetetrahydrofolate reductase (NADH): SAV0357.
  L-Aspartate <=> 4-Phospho-L-aspartate. ATP + L-Aspartate <=> ADP + 4-Phospho-L-aspartate (R00480, EC 2.7.2.4). Catalysed by aspartate kinase: SAV1327, lysC (SAV1393).
  4-Phospho-L-aspartate <=> L-Aspartate 4-semialdehyde. L-Aspartate 4-semialdehyde + Orthophosphate + NADP+ <=> 4-Phospho-L-aspartate + NADPH + H+ (R02291, EC 1.2.1.11). Catalysed by aspartate-semialdehyde dehydrogenase: asd (SAV1394).
  Ascorbate <=> L-Ascorbate 6-phosphate. Protein N(pi)-phospho-L-histidine + Ascorbate <=> Protein histidine + L-Ascorbate 6-phosphate (R07671, EC 2.7.1.194). Catalysed by ascorbate PTS system EIIA or EIIAB component: SAV0331; ascorbate PTS system EIIB component: SAV0330; ascorbate PTS system EIIC component: SAV0329.
  Oxaloacetate <=> Phosphoenolpyruvate. ATP + Oxaloacetate <=> ADP + Phosphoenolpyruvate + CO2 (R00341, EC 4.1.1.49). Catalysed by phosphoenolpyruvate carboxykinase (ATP): pckA (SAV1791).
  Sulfite <=> Hydrogen sulfide. Hydrogen sulfide + 3 NADP+ + 3 H2O <=> Sulfite + 3 NADPH + 3 H+ (R00858, EC 1.8.1.2). Catalysed by sulfite reductase (NADPH) flavoprotein alpha-component: SAV2620.
  Nitrate <=> Nitrite. Nitrate + Hydroquinone <=> Nitrite + Quinone + H2O (R09497, EC 1.7.5.1). Catalysed by nitrate reductase / nitrite oxidoreductase, alpha subunit: narG; nitrate reductase / nitrite oxidoreductase, beta subunit: narH; nitrate reductase gamma subunit: narI.
  Thiosulfate <=> Tetrathionate. 2 Thiosulfate + Decylubiquinone <=> Tetrathionate + Decylubiquinol (R07177, EC 1.8.5.2). Catalysed by thiosulfate dehydrogenase (quinone) large subunit: SAV0707.
  (Z)-But-2-ene-1,2,3-tricarboxylate <=> (2S,3R)-3-Hydroxybutane-1,2,3-tricarboxylate. (2S,3R)-3-Hydroxybutane-1,2,3-tricarboxylate <=> (Z)-But-2-ene-1,2,3-tricarboxylate + H2O (R04425, EC 4.2.1.99). Catalysed by aconitate hydratase A / 2-methylisocitrate dehydratase: citB.
  (S)-Malate <=> Oxaloacetate. (S)-Malate + Quinone <=> Oxaloacetate + Hydroquinone (R00361, EC 1.1.5.4). Catalysed by malate dehydrogenase (quinone): SAV2365, mqo2 (SAV2607).
  Acetaldehyde <=> Acetate. Acetaldehyde + NAD+ + H2O <=> Acetate + NADH + H+ (R00710, EC 1.2.1.3). Catalysed by aldehyde dehydrogenase (NAD+): aldA (SAV0167), SAV2122.
  Glycolate <=> Glyoxylate. Glycolate + NAD+ <=> Glyoxylate + NADH + H+ (R00717, EC 1.1.1.26). Catalysed by glyoxylate reductase: SAV0930.
  Pyruvate <=> Phosphoenolpyruvate. ATP + Pyruvate <=> ADP + Phosphoenolpyruvate (R00200, EC 2.7.1.40). Catalysed by pyruvate kinase: pykA (SAV1697).
  Pyruvate <=> Acetyl-CoA. Pyruvate + CoA + NAD+ <=> Acetyl-CoA + CO2 + NADH + H+ (R00209, EC 1.2.1.104). Catalysed by pyruvate dehydrogenase E1 component subunit alpha: pdhA (SAV1093); pyruvate dehydrogenase E1 component subunit beta: phdB (SAV1094); dihydrolipoyl dehydrogenase: pdhD (SAV1096), SAV1518; pyruvate dehydrogenase E2 component (dihydrolipoyllysine-residue acetyltransferase): pdhC (SAV1095).
  Pyruvate <=> Acetyl-CoA. Acetyl-CoA + Formate <=> CoA + Pyruvate (R00212, EC 2.3.1.54). Catalysed by formate C-acetyltransferase: pflB (SAV0226).
  L-Glutamate <=> L-Glutamine. 2 L-Glutamate + NADP+ <=> L-Glutamine + 2-Oxoglutarate + NADPH + H+ (R00114, EC 1.4.1.13). Catalysed by glutamate synthase (NADPH) large chain: gltB; glutamate synthase (NADPH) small chain: gltD.
  L-Glutamate <=> 2-Oxoglutarate. L-Glutamate + NAD+ + H2O <=> 2-Oxoglutarate + Ammonia + NADH + H+ (R00243, EC 1.4.1.2). Catalysed by glutamate dehydrogenase: gudB (SAV0958).
  2-Oxoglutarate <=> Succinyl-CoA. 2-Oxoglutarate + CoA + NAD+ <=> Succinyl-CoA + CO2 + NADH + H+ (R08549, EC 1.2.1.105). Catalysed by 2-oxoglutarate dehydrogenase E1 component: odhA (SAV1413); dihydrolipoyl dehydrogenase: pdhD, SAV1518; 2-oxoglutarate dehydrogenase E2 component (dihydrolipoamide succinyltransferase): odhB (SAV1412).
  4-Aminobutanoate <=> Succinate semialdehyde. 4-Aminobutanoate + 2-Oxoglutarate <=> Succinate semialdehyde + L-Glutamate (R01648, EC 2.6.1.19). Catalysed by 4-aminobutyrate aminotransferase: SAV2604.
  L-Glutamyl-tRNA(Glu) <=> (S)-4-Amino-5-oxopentanoate. L-Glutamyl-tRNA(Glu) + NADPH + H+ <=> (S)-4-Amino-5-oxopentanoate + tRNA(Glu) + NADP+ (R04109, EC 1.2.1.70). Catalysed by glutamyl-tRNA reductase: hemA (SAV1672).
  (S)-4-Amino-5-oxopentanoate <=> 5-Aminolevulinate. 5-Aminolevulinate <=> (S)-4-Amino-5-oxopentanoate (R02272, EC 5.4.3.8). Catalysed by glutamate-1-semialdehyde 2,1-aminomutase: hemL (SAV1667), gsaB (SAV1864).
  5-Aminolevulinate <=> Porphobilinogen. 2 5-Aminolevulinate <=> Porphobilinogen + 2 H2O (R00036, EC 4.2.1.24). Catalysed by porphobilinogen synthase: hemB (SAV1668).
  Porphobilinogen <=> Hydroxymethylbilane. 4 Porphobilinogen + H2O <=> Hydroxymethylbilane + 4 Ammonia (R00084, EC 2.5.1.61). Catalysed by hydroxymethylbilane synthase: hemC (SAV1670).
  Hydroxymethylbilane <=> Uroporphyrinogen III. Hydroxymethylbilane <=> Uroporphyrinogen III + H2O (R03165, EC 4.2.1.75). Catalysed by uroporphyrinogen-III synthase: hemD (SAV1669).
  Uroporphyrinogen III <=> Precorrin 2. 2 S-Adenosyl-L-methionine + Uroporphyrinogen III <=> 2 S-Adenosyl-L-homocysteine + Precorrin 2 (R03194, EC 2.1.1.107). Catalysed by uroporphyrin-III C-methyltransferase: nasF (SAV2398).
  3-Phospho-D-glycerate <=> 3-Phosphonooxypyruvate. 3-Phospho-D-glycerate + NAD+ <=> 3-Phosphonooxypyruvate + NADH + H+ (R01513, EC 1.1.1.95). Catalysed by D-3-phosphoglycerate dehydrogenase / 2-oxoglutarate reductase: serA (SAV1724).
  D-Ribose 5-phosphate <=> 5-Phospho-alpha-D-ribose 1-diphosphate. ATP + D-Ribose 5-phosphate <=> AMP + 5-Phospho-alpha-D-ribose 1-diphosphate (R01049, EC 2.7.6.1). Catalysed by ribose-phosphate pyrophosphokinase: prs (SAV0500).
  D-Lysine <=> 6-Amino-2-oxohexanoate. D-Lysine + 2-Oxo acid <=> 6-Amino-2-oxohexanoate + D-Amino acid (R02851, EC 2.6.1.21). Catalysed by D-alanine transaminase: SAV1750.
  L-Serine <=> O-Acetyl-L-serine. L-Serine + Acetyl-CoA <=> O-Acetyl-L-serine + CoA (R00586, EC 2.3.1.30). Catalysed by serine O-acetyltransferase: cysE (SAV0529).
  Hydrogen sulfide + O-Acetyl-L-serine <=> Acetate + L-Cysteine. O-Acetyl-L-serine + Hydrogen sulfide <=> L-Cysteine + Acetate (R00897, EC 2.5.1.47). Catalysed by cysteine synthase: cysK (SAV0513).
  L-Serine <=> 5,10-Methylenetetrahydromethanopterin. L-Serine + 5,6,7,8-Tetrahydromethanopterin <=> 5,10-Methylenetetrahydromethanopterin + Glycine + H2O (R09099, EC 2.1.2.1). Catalysed by glycine hydroxymethyltransferase: glyA.
  2-Phospho-D-glycerate <=> 3-Phospho-D-glycerate (R01518, EC 5.4.2.11, 5.4.2.12). Catalysed by 2,3-bisphosphoglycerate-dependent phosphoglycerate mutase: SAV0376, SAV2416; 2,3-bisphosphoglycerate-independent phosphoglycerate mutase: pgm (SAV0775).
  alpha-D-Glucose 6-phosphate <=> beta-D-Fructose 6-phosphate (R02740, EC 5.3.1.9). Catalysed by glucose-6-phosphate isomerase: pgi.
  Formate <=> CO2. Formate + NAD+ <=> H+ + CO2 + NADH (R00519, EC 1.17.1.9). Catalysed by formate dehydrogenase: fdh (SAV0177); formate dehydrogenase major subunit: SAV2309.
  2,3-Dihydroxytoluene <=> 2-Hydroxy-6-keto-2,4-heptadienoate. 2,3-Dihydroxytoluene + Oxygen <=> 2-Hydroxy-6-keto-2,4-heptadienoate (R04089, EC 1.13.11.2). Catalysed by catechol 2,3-dioxygenase: SAV1194, SAV2522.
  D-Gluconic acid <=> 6-Phospho-D-gluconate. ATP + D-Gluconic acid <=> ADP + 6-Phospho-D-gluconate (R01737, EC 2.7.1.12). Catalysed by gluconokinase: gntK (SAV2506).
  L-Aspartate 4-semialdehyde <=> (2S,4S)-4-Hydroxy-2,3,4,5-tetrahydrodipicolinate. L-Aspartate 4-semialdehyde + Pyruvate <=> (2S,4S)-4-Hydroxy-2,3,4,5-tetrahydrodipicolinate + H2O (R10147, EC 4.3.3.7). Catalysed by 4-hydroxy-tetrahydrodipicolinate synthase: dapA (SAV1395).
  3-Hydroxypimeloyl-CoA <=> 3-Oxopimeloyl-CoA. 3-Hydroxypimeloyl-CoA + NAD+ <=> 3-Oxopimeloyl-CoA + NADH + H+ (R05305, EC 1.1.1.35). Catalysed by 3-hydroxyacyl-CoA dehydrogenase: SAV0232.
  3-Oxopimeloyl-CoA <=> Glutaryl-CoA. 3-Oxopimeloyl-CoA + CoA <=> Glutaryl-CoA + Acetyl-CoA (R05586, EC 2.3.1.16). Catalysed by acetyl-CoA acyltransferase: SAV0231.
  Urea <=> HCO3- + Ammonia. Urea + 2 H2O <=> HCO3- + 2 Ammonia (R13420, EC 3.5.1.5). Catalysed by urease subunit alpha: ureC (SAV2290); urease subunit beta: ureB (SAV2289); urease subunit gamma: ureA (SAV2288).
  Ammonia <=> L-Glutamine. ATP + L-Glutamate + Ammonia <=> ADP + Orthophosphate + L-Glutamine (R00253, EC 6.3.1.2). Catalysed by glutamine synthetase: glnA (SAV1310).
  3'-Phosphoadenylyl sulfate <=> Adenylyl sulfate. 3'-Phosphoadenylyl sulfate + H2O <=> Adenylyl sulfate + Orthophosphate (R00508, EC 3.1.3.7). Catalysed by bifunctional oligoribonuclease and PAP phosphatase NrnA: SAV1704.
  O-Succinyl-L-homoserine + Hydrogen sulfide <=> L-Homocysteine + Succinate (R01288, EC 2.5.1.48). Catalysed by cystathionine gamma-synthase: SAV0359.
  Hydrogen sulfide <=> Polysulfide. n Hydrogen sulfide + n Quinone <=> Polysulfide + n Hydroquinone (R10152, EC 1.8.5.4). Catalysed by sulfide:quinone oxidoreductase: SAV0088.
  Carbamoyl phosphate <=> Ammonia + CO2. ATP + Ammonia + HCO3- <=> ADP + Carbamoyl phosphate + H2O (R00150, EC 2.7.2.2). Catalysed by carbamate kinase: SAV1170, arcC (SAV2632).
  D-Glucose 1-phosphate <=> UDP-glucose. UTP + D-Glucose 1-phosphate <=> Diphosphate + UDP-glucose (R00289, EC 2.7.7.9). Catalysed by UTP--glucose-1-phosphate uridylyltransferase: gtaB (SAV2500).
  (R)-Lactate <=> Pyruvate. (R)-Lactate + NAD+ <=> Pyruvate + NADH + H+ (R00704, EC 1.1.1.28). Catalysed by D-lactate dehydrogenase: ddh (SAV2524), SAV2559.
  Ethanol <=> Acetaldehyde. Ethanol + NAD+ <=> Acetaldehyde + NADH + H+ (R00754, EC 1.1.1.1). Catalysed by acetaldehyde dehydrogenase / alcohol dehydrogenase: adhE; alcohol dehydrogenase, propanol-preferring: adh1 (SAV0605).
  D-Fructose 1-phosphate <=> Glycerone phosphate. D-Fructose 1-phosphate <=> Glycerone phosphate + D-Glyceraldehyde (R02568, EC 4.1.2.13). Catalysed by fructose-bisphosphate aldolase, class I: SAV2606; fructose-bisphosphate aldolase, class II: fbaA.
  alpha-D-Glucose <=> beta-D-Glucose (R01602, EC 5.1.3.3). Catalysed by aldose 1-epimerase: SAV2338.
  beta-D-Glucose <=> beta-D-Glucose 6-phosphate. ATP + beta-D-Glucose <=> ADP + beta-D-Glucose 6-phosphate (R01600, EC 2.7.1.2). Catalysed by glucokinase: glcK (SAV1547).
  alpha-D-Glucose <=> alpha-D-Glucose 6-phosphate. ATP + alpha-D-Glucose <=> ADP + alpha-D-Glucose 6-phosphate (R01786, EC 2.7.1.2). Catalysed by glucokinase: glcK.
  D-Glucose 1-phosphate <=> alpha-D-Glucose 6-phosphate (R00959, EC 5.4.2.2). Catalysed by phosphoglucomutase: SAV2491.
  Butanal <=> Butanoyl-CoA. Butanal + CoA + NAD+ <=> Butanoyl-CoA + NADH + H+ (R01172, EC 1.2.1.10). Catalysed by acetaldehyde dehydrogenase / alcohol dehydrogenase: adhE.
  Benzoyl phosphate <=> Benzoate. Benzoyl phosphate + H2O <=> Benzoate + Orthophosphate (R01421, EC 3.6.1.7). Catalysed by acylphosphatase: SAV1404.
  L-Homoserine <=> O-Phospho-L-homoserine. ATP + L-Homoserine <=> ADP + O-Phospho-L-homoserine (R01771, EC 2.7.1.39). Catalysed by homoserine kinase: thrB (SAV1330).
  O-Phospho-L-homoserine <=> L-Threonine. O-Phospho-L-homoserine + H2O <=> L-Threonine + Orthophosphate (R01466, EC 4.2.3.1). Catalysed by threonine synthase: thrC (SAV1329).
  L-Threonine <=> Glycine. L-Threonine <=> Glycine + Acetaldehyde (R00751, EC 4.1.2.48). Catalysed by threonine aldolase: SAV1315.
  L-Homoserine <=> L-Aspartate 4-semialdehyde. L-Homoserine + NAD+ <=> L-Aspartate 4-semialdehyde + NADH + H+ (R01773, EC 1.1.1.3). Catalysed by homoserine dehydrogenase: dhoM (SAV1328).
  L-Homoserine <=> L-Aspartate 4-semialdehyde. L-Homoserine + NADP+ <=> L-Aspartate 4-semialdehyde + NADPH + H+ (R01775, EC 1.1.1.3). Catalysed by homoserine dehydrogenase: dhoM.
  L-Homoserine <=> O-Succinyl-L-homoserine. Succinyl-CoA + L-Homoserine <=> CoA + O-Succinyl-L-homoserine (R01777, EC 2.3.1.46). Catalysed by homoserine O-acetyltransferase/O-succinyltransferase: SAV0012.
  (S)-Lactate <=> Pyruvate. (S)-Lactate + NAD+ <=> Pyruvate + NADH + H+ (R00703, EC 1.1.1.27). Catalysed by L-lactate dehydrogenase: lctE (SAV0241), SAV2602.
  N-Succinyl-LL-2,6-diaminoheptanedioate <=> LL-2,6-Diaminoheptanedioate. N-Succinyl-LL-2,6-diaminoheptanedioate + H2O <=> Succinate + LL-2,6-Diaminoheptanedioate (R02734, EC 3.5.1.18). Catalysed by succinyl-diaminopimelate desuccinylase: SAV1751, SAV2006.
  meso-2,6-Diaminoheptanedioate <=> L-Lysine. meso-2,6-Diaminoheptanedioate <=> L-Lysine + CO2 (R00451, EC 4.1.1.20). Catalysed by diaminopimelate decarboxylase: lysA (SAV1400).
  D-Fructose <=> D-Fructose 1-phosphate. Protein N(pi)-phospho-L-histidine + D-Fructose <=> Protein histidine + D-Fructose 1-phosphate (R03232, EC 2.7.1.202). Catalysed by fructose PTS system EIIBC or EIIC component: fruA (SAV0700).
  7-Methyl-3-oxo-6-octenoyl-CoA <=> 5-Methylhex-4-enoyl-CoA + Acetyl-CoA. 7-Methyl-3-oxo-6-octenoyl-CoA + CoA <=> 5-Methylhex-4-enoyl-CoA + Acetyl-CoA (R08091, EC 2.3.1.16). Catalysed by acetyl-CoA acyltransferase: SAV0231.
  5-Methyl-3-oxo-4-hexenoyl-CoA <=> 3-Methylcrotonyl-CoA. 5-Methyl-3-oxo-4-hexenoyl-CoA + CoA <=> 3-Methylcrotonyl-CoA + Acetyl-CoA (R08095, EC 2.3.1.16). Catalysed by acetyl-CoA acyltransferase: SAV0231.
  2,3,4,5-Tetrahydrodipicolinate <=> (2S,4S)-4-Hydroxy-2,3,4,5-tetrahydrodipicolinate. 2,3,4,5-Tetrahydrodipicolinate + NAD+ + H2O <=> (2S,4S)-4-Hydroxy-2,3,4,5-tetrahydrodipicolinate + NADH + H+ (R04198, EC 1.17.1.8). Catalysed by 4-hydroxy-tetrahydrodipicolinate reductase: dapB (SAV1396).
  2,3,4,5-Tetrahydrodipicolinate <=> (2S,4S)-4-Hydroxy-2,3,4,5-tetrahydrodipicolinate. 2,3,4,5-Tetrahydrodipicolinate + NADP+ + H2O <=> (2S,4S)-4-Hydroxy-2,3,4,5-tetrahydrodipicolinate + NADPH + H+ (R04199, EC 1.17.1.8). Catalysed by 4-hydroxy-tetrahydrodipicolinate reductase: dapB.
  3-Sulfocatechol <=> 2-Hydroxymuconate. 3-Sulfocatechol + Oxygen + H2O <=> 2-Hydroxymuconate + Sulfite (R07795, EC 1.13.11.2). Catalysed by catechol 2,3-dioxygenase: SAV1194, SAV2522.
  Chloroacetaldehyde <=> Chloroacetic acid. Chloroacetaldehyde + NAD+ + H2O <=> Chloroacetic acid + NADH + H+ (R05286, EC 1.2.1.3). Catalysed by aldehyde dehydrogenase (NAD+): aldA, SAV2122.
  trans-3-Chloro-2-propene-1-ol <=> trans-3-Chloroallyl aldehyde. trans-3-Chloro-2-propene-1-ol + NAD+ <=> trans-3-Chloroallyl aldehyde + NADH + H+ (R05233, EC 1.1.1.1). Catalysed by acetaldehyde dehydrogenase / alcohol dehydrogenase: adhE; alcohol dehydrogenase, propanol-preferring: adh1.
  trans-3-Chloroallyl aldehyde <=> trans-3-Chloroacrylic acid. trans-3-Chloroallyl aldehyde + H2O <=> trans-3-Chloroacrylic acid + 2 H+ (R05237, EC 1.2.1.3). Catalysed by aldehyde dehydrogenase (NAD+): aldA, SAV2122.
  cis-3-Chloro-2-propene-1-ol <=> cis-3-Chloroallyl aldehyde. cis-3-Chloro-2-propene-1-ol + NAD+ <=> cis-3-Chloroallyl aldehyde + NADH + H+ (R05234, EC 1.1.1.1). Catalysed by acetaldehyde dehydrogenase / alcohol dehydrogenase: adhE; alcohol dehydrogenase, propanol-preferring: adh1.
  cis-3-Chloroallyl aldehyde <=> cis-3-Chloroacrylic acid. cis-3-Chloroallyl aldehyde + H2O <=> cis-3-Chloroacrylic acid + 2 H+ (R05238, EC 1.2.1.3). Catalysed by aldehyde dehydrogenase (NAD+): aldA, SAV2122.
  3-Vinylcatechol <=> 2-Hydroxy-6-oxoocta-2,4,7-trienoate. 3-Vinylcatechol + Oxygen <=> 2-Hydroxy-6-oxoocta-2,4,7-trienoate (R05404, EC 1.13.11.2). Catalysed by catechol 2,3-dioxygenase: SAV1194, SAV2522.
  Benzoylacetyl-CoA <=> Benzoyl-CoA. Benzoylacetyl-CoA + CoA <=> Benzoyl-CoA + Acetyl-CoA (R05506, EC 2.3.1.16). Catalysed by acetyl-CoA acyltransferase: SAV0231.
  4-Chlorocatechol <=> 5-Chloro-2-hydroxymuconic semialdehyde. 4-Chlorocatechol + Oxygen <=> 5-Chloro-2-hydroxymuconic semialdehyde (R05406, EC 1.13.11.2). Catalysed by catechol 2,3-dioxygenase: SAV1194, SAV2522.
  Lactoyl-CoA <=> (S)-Lactate. Lactoyl-CoA + Acetate <=> (S)-Lactate + Acetyl-CoA (R05508, EC 2.8.3.1). Catalysed by propionate CoA-transferase: SAV0235.
  1-Hydroxymethylnaphthalene <=> 1-Naphthaldehyde. 1-Hydroxymethylnaphthalene + NAD+ <=> 1-Naphthaldehyde + NADH + H+ (R06917, EC 1.1.1.1). Catalysed by acetaldehyde dehydrogenase / alcohol dehydrogenase: adhE; alcohol dehydrogenase, propanol-preferring: adh1.
  (2-Naphthyl)methanol <=> 2-Naphthaldehyde. (2-Naphthyl)methanol + NAD+ <=> 2-Naphthaldehyde + NADH + H+ (R06927, EC 1.1.1.1). Catalysed by acetaldehyde dehydrogenase / alcohol dehydrogenase: adhE; alcohol dehydrogenase, propanol-preferring: adh1.
  (R)-Lactate <=> Methylglyoxal. (R)-Lactate <=> Methylglyoxal + H2O (R09796, EC 4.2.1.130). Catalysed by D-lactate dehydratase / protein deglycase: SAV0551.
  Methanesulfonic acid <=> Sulfite. Methanesulfonic acid + Reduced FMN + Oxygen <=> FMN + Sulfite + H2O + Formaldehyde (R10206, EC 1.14.14.34, 1.14.14.5). Catalysed by FMN reductase: SAV0340.
  3,24-Dioxocholest-4-en-26-oyl-CoA <=> 3-Oxochol-4-en-24-oyl-CoA. 3,24-Dioxocholest-4-en-26-oyl-CoA + CoA <=> 3-Oxochol-4-en-24-oyl-CoA + Propanoyl-CoA (R13467, EC 2.3.1.16). Catalysed by acetyl-CoA acyltransferase: SAV0231.
  3,22-Dioxochol-4-en-24-oyl-CoA <=> 3-Oxopregnene-20-carboxyl-CoA. 3,22-Dioxochol-4-en-24-oyl-CoA + CoA <=> 3-Oxopregnene-20-carboxyl-CoA + Acetyl-CoA (R13471, EC 2.3.1.16). Catalysed by acetyl-CoA acyltransferase: SAV0231.
  3-[(3aS,4S,5R,7aS)-5-Hydroxy-7a-methyl-1-oxooctahydro-1H-inden-4-yl]-3-oxopropanoyl-CoA <=> (3aS,4S,5R,7aS)-5-Hydroxy-7a-methyl-1-oxooctahydro-1H-indene-4-carboxyl-CoA + Acetyl-CoA. 3-[(3aS,4S,5R,7aS)-5-Hydroxy-7a-methyl-1-oxooctahydro-1H-inden-4-yl]-3-oxopropanoyl-CoA + CoA <=> (3aS,4S,5R,7aS)-5-Hydroxy-7a-methyl-1-oxooctahydro-1H-indene-4-carboxyl-CoA + Acetyl-CoA (R13479, EC 2.3.1.16). Catalysed by acetyl-CoA acyltransferase: SAV0231.
  9-Carboxy-6-methyl-3,7-dioxononanoyl-CoA <=> 7-Carboxy-4-methyl-5-oxoheptanoyl-CoA. 9-Carboxy-6-methyl-3,7-dioxononanoyl-CoA + CoA <=> 7-Carboxy-4-methyl-5-oxoheptanoyl-CoA + Acetyl-CoA (R13483, EC 2.3.1.16). Catalysed by acetyl-CoA acyltransferase: SAV0231.

[Modules complete in this genome]
  Formaldehyde assimilation, ribulose monophosphate pathway (M00345)
  Pentose phosphate pathway (Pentose phosphate cycle) (M00004)
  Pentose phosphate pathway, oxidative phase, glucose-6P => ribulose-5P (M00006)
  Pentose phosphate pathway, non-oxidative phase, fructose-6P => ribose-5P (M00007)
  Phosphate acetyltransferase-acetate kinase pathway, acetyl-CoA => acetate (M00579)
  Pentose phosphate pathway, archaea, fructose-6P => ribose-5P (M00580)
